One subsystem of Model Exported from COBRA Toolbox (emilpaulitz/PCM), a genome-scale metabolic model of an organism or community that the file does not name: 27 reactions and 11 genes.

reaction | equation | compartment | EC | gene rule | PMID
phytyl-diphosphate:homogentisate phytyltransferase (decarboxylating) | Homogentisate + [PR010401] Phytyl_diphosphate + 5.83112 prot_Q8VWJ1 → Diphosphate, Pyrophosphate + 2-Methyl-6-phytylquinol + CO2, carbon dioxide | chloroplast | 2.5.1.115 | At2g18950 | -
S-adenosyl-L-methionine:2-methyl-6-phytyl-1,4-benzoquinol C3-methyltransferase | 2-Methyl-6-phytylquinol + S-Adenosylmethionine + 0.150496 prot_Q9LY74 → H+, proton + 2,3-Dimethyl-5-phytylquinol + Adenosylhomocysteine | chloroplast | 2.1.1.295 | At3g63410 | -
chorismate hydroxymutase | 2 H+, proton + Chorismate + 2.85024 prot_Q9M9V6 → Isochorismate | chloroplast | 5.4.4.2 | At1g18870 | -
chorismate hydroxymutase (reversible) | Isochorismate + 9.62747 prot_Q9M9V6 → 2 H+, proton + Chorismate | chloroplast | 5.4.4.2 | At1g18870 | -
chorismate hydroxymutase | 2 H+, proton + Chorismate + 2.85887 prot_Q9S7H8 → Isochorismate | chloroplast | 5.4.4.2 | At1g74710 | -
chorismate hydroxymutase (reversible) | Isochorismate + 9.65664 prot_Q9S7H8 → 2 H+, proton + Chorismate | chloroplast | 5.4.4.2 | At1g74710 | -
NADH:phylloquinone oxidoreductase | NADH + H+, proton + Phylloquinone + 0.448643 prot_standard → Phylloquinol + NAD+ | chloroplast | 1.6.5.2 | - | -
S-adenosyl-L-methionine:2-phytyl-1,4-naphthoquinol C-methyltransferase (reversible) | H+, proton + Phylloquinol + Adenosylhomocysteine + 18.3403 prot_Q3ED65 → Demethylphylloquinol + S-Adenosylmethionine | chloroplast | 2.1.1.329 | At1g23360 | -
S-adenosyl-L-methionine:2-phytyl-1,4-naphthoquinol C-methyltransferase | Demethylphylloquinol + S-Adenosylmethionine + 18.3403 prot_Q3ED65 → H+, proton + Phylloquinol + Adenosylhomocysteine | chloroplast | 2.1.1.329 | At1g23360 | -
O-succinylbenzoate:CoA ligase (AMP-forming) | Adenosine 5-triphosphate + 3 H+, proton + 2-Succinylbenzoate + CoA + 6.56457 prot_Q8VYJ1 → Adenosine 5-monophosphate + Diphosphate, Pyrophosphate + 2-Succinylbenzoyl-CoA | chloroplast | 6.2.1.26 | At1g30520 | -
4-(2-carboxyphenyl)-4-oxobutanoyl-CoA dehydratase (cyclizing) | 2-Succinylbenzoyl-CoA + 0.448643 prot_standard → H2O, water + 1,4-Dihydroxy-2-naphthoyl-CoA | chloroplast | 4.1.3.36 | - | -
S-adenosyl-L-methionine:2-methyl-6-phytyl-1,4-benzoquinol C3-methyltransferase (reversible) | H+, proton + 2,3-Dimethyl-5-phytylquinol + Adenosylhomocysteine + 0.194986 prot_Q9LY74 → 2-Methyl-6-phytylquinol + S-Adenosylmethionine | chloroplast | 2.1.1.295 | At3g63410 | -
delta-tocopherol lyase (decyclizing) | 2-Methyl-6-phytylquinol + 0.625611 prot_Q94FY7 → delta-Tocopherol | chloroplast | 5.5.1.24 | At4g32770 | -
delta-tocopherol lyase (decyclizing) (reversible) | delta-Tocopherol + 0.754851 prot_Q94FY7 → 2-Methyl-6-phytylquinol | chloroplast | 5.5.1.24 | At4g32770 | -
S-adenosyl-L-methionine:delta-tocopherol 5-O-methyltransferase | delta-Tocopherol + S-Adenosylmethionine + 352546 prot_Q9ZSK1 → H+, proton + beta-Tocopherol + Adenosylhomocysteine | chloroplast | 2.1.1.95 | At1g64970 | -
2-succinyl-5-enolpyruvyl-6-hydroxy-3-cyclohexene-1-carboxylate synthase | alpha-Ketoglutarate, 2-Oxoglutarate + 2 H+, proton + Isochorismate + 1056.57 prot_Q15KI9 → 2-Succinyl-5-enolpyruvyl-6-hydroxy-3-cyclohexene-1-carboxylate + CO2, carbon dioxide | chloroplast | 2.2.1.9 | At1g68890/At1g68900 | -
2-succinyl-6-hydroxy-2,4-cyclohexadiene-1-carboxylate synthase | 2-Succinyl-5-enolpyruvyl-6-hydroxy-3-cyclohexene-1-carboxylate + 0.316337 prot_Q15KI9 → Pyruvate + H+, proton + (1R,6R)-6-Hydroxy-2-succinylcyclohexa-2,4-diene-1-carboxylate | chloroplast | 4.2.99.20 | At1g68890/At1g68900 | -
S-adenosyl-L-methionine:6-geranylgeranyl-2-methylbenzene-1,4-diol C3-methyltransferase (reversible) | H+, proton + 6-Geranylgeranyl-2,3-dimethylbenzene-1,4-diol + Adenosylhomocysteine + 0.136487 prot_Q9LY74 → 6-Geranylgeranyl-2-methylbenzene-1,4-diol + S-Adenosylmethionine | chloroplast | 2.1.1.295 | At3g63410 | -
S-adenosyl-L-methionine:6-geranylgeranyl-2-methylbenzene-1,4-diol C3-methyltransferase | 6-Geranylgeranyl-2-methylbenzene-1,4-diol + S-Adenosylmethionine + 0.150496 prot_Q9LY74 → H+, proton + 6-Geranylgeranyl-2,3-dimethylbenzene-1,4-diol + Adenosylhomocysteine | chloroplast | 2.1.1.295 | At3g63410 | -
NADPH:demethylphylloquinone oxidoreductase | NADPH + H+, proton + 2-Phytyl-1,4-naphthoquinone + 1.78686 prot_Q8GXR9 → NADP+ + Demethylphylloquinol | chloroplast | 1.6.5.12 | At5g08740 | -
NADPH:demethylphylloquinone oxidoreductase (reversible) | NADP+ + Demethylphylloquinol + 3.08091 prot_Q8GXR9 → NADPH + H+, proton + 2-Phytyl-1,4-naphthoquinone | chloroplast | 1.6.5.12 | At5g08740 | -
S-adenosyl-L-methionine:gamma-tocopherol 5-O-methyltransferase | gamma-Tocopherol + S-Adenosylmethionine + 35254.6 prot_Q9ZSK1 → H+, proton + alpha-Tocopherol + Adenosylhomocysteine | chloroplast | 2.1.1.95 | At1g64970 | -
(1R,6R)-6-hydroxy-2-succinylcyclohexa-2,4-diene-1-carboxylate hydrolyase (2-succinylbenzoate-forming) | (1R,6R)-6-Hydroxy-2-succinylcyclohexa-2,4-diene-1-carboxylate + 0.433019 prot_Q15KI9 → H2O, water + 2-Succinylbenzoate | chloroplast | 4.2.1.113 | At1g68890/At1g68900 | -
gamma-tocopherol lyase (decyclizing) | 2,3-Dimethyl-5-phytylquinol + 0.506237 prot_Q94FY7 → gamma-Tocopherol | chloroplast | 5.5.1.24 | At4g32770 | -
gamma-tocopherol lyase (decyclizing) (reversible) | gamma-Tocopherol + 0.677927 prot_Q94FY7 → 2,3-Dimethyl-5-phytylquinol | chloroplast | 5.5.1.24 | At4g32770 | -
geranylgeranyl-diphosphate:homogentisate geranylgeranyltransferase | Geranylgeranyl_diphosphate + Homogentisate + 0.448643 prot_standard → Diphosphate, Pyrophosphate + 6-Geranylgeranyl-2-methylbenzene-1,4-diol + CO2, carbon dioxide | chloroplast | 2.5.1.116 | - | -
phytyl-diphosphate:2-carboxy-1,4-naphthoquinone phytyltransferase | [PR010401] Phytyl_diphosphate + 2-Carboxy-1,4-naphthoquinone + 0.865382 prot_Q0WUA3 → Diphosphate, Pyrophosphate + 2-Phytyl-1,4-naphthoquinone + CO2, carbon dioxide | chloroplast | 2.5.1.130 | At1g60600 | -

Genes: At1g18870, At1g74710, At1g30520, At1g68890/At1g68900, At1g23360, At1g64970, At2g18950, At3g63410, At4g32770, At5g08740, At1g60600

Subsystem: Ubiquinone and other terpenoid-quinone biosynthesis